A KEGG organism pathway
Organism: Mycobacterium paragordonae (Prokaryotes > Bacteria > Actinomycetota > Mycobacterium) (part 2 of 2)
Projected from a reference pathway through KEGG orthologs, so not all of it need apply to this organism.

Reaction sequence 14:
7) 1,4-Dihydroxy-2-naphthoyl-CoA => 1,4-Dihydroxy-2-naphthoate. 1,4-Dihydroxy-2-naphthoyl-CoA + H2O <=> 1,4-Dihydroxy-2-naphthoate + CoA (R07262, EC 3.1.2.28). Catalysed by 1,4-dihydroxy-2-naphthoyl-CoA hydrolase: C0J29_15660, C0J29_32430.
8) 1,4-Dihydroxy-2-naphthoate + all-trans-Polyprenyl diphosphate => Demethylmenaquinol. all-trans-Polyprenyl diphosphate + 1,4-Dihydroxy-2-naphthoate <=> Demethylmenaquinol + Diphosphate + CO2 (R10757, EC 2.5.1.74). Catalysed by 1,4-dihydroxy-2-naphthoate polyprenyltransferase: C0J29_04750.
9) Demethylmenaquinol => Menaquinol. Demethylmenaquinol + S-Adenosyl-L-methionine <=> Menaquinol + S-Adenosyl-L-homocysteine (R09736, EC 2.1.1.163). Catalysed by demethylmenaquinone methyltransferase / 2-methoxy-6-polyprenyl-1,4-benzoquinol methylase: C0J29_04915.

Reaction sequence 15 (genes listed for only part of it):
1) GTP => 2,5-Diamino-6-(5-phospho-D-ribosylamino)pyrimidin-4(3H)-one. Reaction R00425 (C0J29_12645, C0J29_16410), as in step 1 of reaction sequence 13.
2) 2,5-Diamino-6-(5-phospho-D-ribosylamino)pyrimidin-4(3H)-one => Dihydroneopterin phosphate. Reaction R11072. No gene is listed for this step.
3) Dihydroneopterin phosphate => 7,8-Dihydroneopterin. Reaction R04621. No gene is listed for this step.
4) 7,8-Dihydroneopterin => 6-(Hydroxymethyl)-7,8-dihydropterin. 7,8-Dihydroneopterin <=> Glycolaldehyde + 6-(Hydroxymethyl)-7,8-dihydropterin (R03504, EC 4.1.2.25). Catalysed by 7,8-dihydroneopterin aldolase/epimerase/oxygenase: folB (C0J29_28080).
5) 6-(Hydroxymethyl)-7,8-dihydropterin => 6-Hydroxymethyl-7,8-dihydropterin diphosphate. ATP + 6-(Hydroxymethyl)-7,8-dihydropterin <=> AMP + 6-Hydroxymethyl-7,8-dihydropterin diphosphate (R03503, EC 2.7.6.3). Catalysed by 2-amino-4-hydroxy-6-hydroxymethyldihydropteridine diphosphokinase: folK (C0J29_28075).
6) From the product of step 4: 6-(Hydroxymethyl)-7,8-dihydropterin => Dihydropteroate. 6-(Hydroxymethyl)-7,8-dihydropterin + 4-Aminobenzoate <=> Dihydropteroate + H2O (R03066, EC 2.5.1.15). Catalysed by dihydropteroate synthase: folP (C0J29_23225), folP (C0J29_28085).
7) From the product of step 5: 6-Hydroxymethyl-7,8-dihydropterin diphosphate => Dihydropteroate. 6-Hydroxymethyl-7,8-dihydropterin diphosphate + 4-Aminobenzoate <=> Diphosphate + Dihydropteroate (R03067, EC 2.5.1.15). Catalysed by dihydropteroate synthase: folP.
8) Dihydropteroate => Dihydrofolate. ATP + Dihydropteroate + L-Glutamate <=> ADP + Orthophosphate + Dihydrofolate (R02237, EC 6.3.2.12, 6.3.2.17). Catalysed by dihydrofolate synthase / folylpolyglutamate synthase: C0J29_21010.
9) Dihydrofolate <=> Tetrahydrofolate. Tetrahydrofolate + NAD+ <=> Dihydrofolate + NADH + H+ (R00936, EC 1.5.1.3). Catalysed by dihydrofolate reductase: C0J29_11185. Alternatively: Tetrahydrofolate + NADP+ <=> Dihydrofolate + NADPH + H+ (R00939, EC 1.5.1.3). Catalysed by dihydrofolate reductase: C0J29_11185.

Reaction sequence 16:
1) L-Glutamine => Carbamoyl phosphate. 2 ATP + L-Glutamine + HCO3- + H2O <=> 2 ADP + Orthophosphate + L-Glutamate + Carbamoyl phosphate (R00575, EC 6.3.5.5). Catalysed by carbamoyl-phosphate synthase large subunit: carB (C0J29_12515); carbamoyl-phosphate synthase small subunit: C0J29_12510.
2) Carbamoyl phosphate => N-Carbamoyl-L-aspartate. Carbamoyl phosphate + L-Aspartate <=> Orthophosphate + N-Carbamoyl-L-aspartate (R01397, EC 2.1.3.2). Catalysed by aspartate carbamoyltransferase catalytic subunit: C0J29_12495.
3) N-Carbamoyl-L-aspartate => (S)-Dihydroorotate. (S)-Dihydroorotate + H2O <=> N-Carbamoyl-L-aspartate (R01993, EC 3.5.2.3). Catalysed by dihydroorotase: C0J29_12500.
4) (S)-Dihydroorotate => Orotate. (S)-Dihydroorotate + Quinone <=> Orotate + Hydroquinone (R01868, EC 1.3.5.2). Catalysed by dihydroorotate dehydrogenase: C0J29_17700.
5) Orotate + 5-Phospho-alpha-D-ribose 1-diphosphate => Orotidine 5'-phosphate. Orotidine 5'-phosphate + Diphosphate <=> Orotate + 5-Phospho-alpha-D-ribose 1-diphosphate (R01870, EC 2.4.2.10). Catalysed by orotate phosphoribosyltransferase: C0J29_03670.
6) Orotidine 5'-phosphate => UMP. Orotidine 5'-phosphate <=> UMP + CO2 (R00965, EC 4.1.1.23). Catalysed by orotidine-5'-phosphate decarboxylase: pyrF (C0J29_12520).

Reaction sequence 17 (genes listed for only part of it):
1) Sulfur-carrier protein => Adenylyl-[sulfur-carrier protein]. Reaction R07459. No gene is listed for this step.
2) Adenylyl-[sulfur-carrier protein] => Thiocarboxy-[sulfur-carrier protein]. Reaction R07461. No gene is listed for this step.
3) New starting compound: Glycine => Iminoglycine. Glycine + Oxygen <=> Iminoglycine + Hydrogen peroxide (R07463, EC 1.4.3.19). Catalysed by glycine oxidase: thiO (C0J29_03965).
4) 1-Deoxy-D-xylulose 5-phosphate + Iminoglycine + Thiocarboxy-[sulfur-carrier protein] => 2-[(2R,5Z)-2-Carboxy-4-methylthiazol-5(2H)-ylidene]ethyl phosphate. 1-Deoxy-D-xylulose 5-phosphate + Iminoglycine + Thiocarboxy-[sulfur-carrier protein] <=> 2-[(2R,5Z)-2-Carboxy-4-methylthiazol-5(2H)-ylidene]ethyl phosphate + Sulfur-carrier protein + 2 H2O (R10247, EC 2.8.1.10). Catalysed by thiazole synthase: thiG (C0J29_03975).
5) 2-[(2R,5Z)-2-Carboxy-4-methylthiazol-5(2H)-ylidene]ethyl phosphate => 2-(2-Carboxy-4-methylthiazol-5-yl)ethyl phosphate. Reaction R09977. No gene is listed for this step.
6) New starting compound: Aminoimidazole ribotide => 4-Amino-2-methyl-5-(phosphooxymethyl)pyrimidine. Aminoimidazole ribotide + S-Adenosyl-L-methionine <=> 4-Amino-2-methyl-5-(phosphooxymethyl)pyrimidine + 5'-Deoxyadenosine + L-Methionine + Formate + CO (R03472, EC 4.1.99.17). Catalysed by phosphomethylpyrimidine synthase: C0J29_04045.
7) 4-Amino-2-methyl-5-(phosphooxymethyl)pyrimidine => 4-Amino-5-hydroxymethyl-2-methylpyrimidine diphosphate. ATP + 4-Amino-2-methyl-5-(phosphooxymethyl)pyrimidine <=> ADP + 4-Amino-5-hydroxymethyl-2-methylpyrimidine diphosphate (R04509, EC 2.7.4.7). Catalysed by hydroxymethylpyrimidine/phosphomethylpyrimidine kinase: thiD (C0J29_04040).
8) 4-Amino-5-hydroxymethyl-2-methylpyrimidine diphosphate + 2-(2-Carboxy-4-methylthiazol-5-yl)ethyl phosphate => Thiamin monophosphate. 4-Amino-5-hydroxymethyl-2-methylpyrimidine diphosphate + 2-(2-Carboxy-4-methylthiazol-5-yl)ethyl phosphate <=> Thiamin monophosphate + Diphosphate + CO2 (R10712, EC 2.5.1.3). Catalysed by thiamine-phosphate pyrophosphorylase: C0J29_03960.
9) Thiamin monophosphate => Thiamin diphosphate. ATP + Thiamin monophosphate <=> ADP + Thiamin diphosphate (R00617, EC 2.7.4.16). Catalysed by thiamine-monophosphate kinase: C0J29_10125.

Reaction sequence 18 (genes listed for only part of it):
1) GTP => (8S)-3',8-Cyclo-7,8-dihydroguanosine 5'-triphosphate. GTP + S-Adenosyl-L-methionine + Reduced acceptor <=> (8S)-3',8-Cyclo-7,8-dihydroguanosine 5'-triphosphate + 5'-Deoxyadenosine + L-Methionine + Acceptor (R09394, EC 4.1.99.22). Catalysed by GTP 3',8-cyclase: C0J29_25625.
2) (8S)-3',8-Cyclo-7,8-dihydroguanosine 5'-triphosphate => Precursor Z. (8S)-3',8-Cyclo-7,8-dihydroguanosine 5'-triphosphate + H2O <=> Precursor Z + Diphosphate (R11372, EC 4.6.1.17). Catalysed by cyclic pyranopterin monophosphate synthase: moaC (C0J29_25650).
3) Precursor Z => Molybdopterin. Precursor Z + 2 Thiocarboxy-[sulfur-carrier protein] <=> Molybdopterin + 2 Sulfur-carrier protein (R09395, EC 2.8.1.12). Catalysed by molybdopterin synthase catalytic subunit: C0J29_25640.
4) Molybdopterin => Adenylated molybdopterin. Reaction R09726. No gene is listed for this step.
5) Adenylated molybdopterin => Molybdoenzyme molybdenum cofactor. Adenylated molybdopterin + Molybdate <=> Molybdoenzyme molybdenum cofactor + AMP + H2O (R09735, EC 2.10.1.1). Catalysed by molybdopterin molybdotransferase: C0J29_04160, C0J29_24925.

Reaction sequence 19 (genes listed for only part of it):
1) Tetrahydrofolate => 5,10-Methylenetetrahydrofolate. 5,10-Methylenetetrahydrofolate + Glycine + H2O <=> Tetrahydrofolate + L-Serine (R00945, EC 2.1.2.1). Catalysed by glycine hydroxymethyltransferase: C0J29_24090.
2) 5,10-Methylenetetrahydrofolate <=> 5,10-Methenyltetrahydrofolate. 5,10-Methylenetetrahydrofolate + NADP+ <=> 5,10-Methenyltetrahydrofolate + NADPH (R01220, EC 1.5.1.5). Catalysed by methylenetetrahydrofolate dehydrogenase (NADP+) / methenyltetrahydrofolate cyclohydrolase: C0J29_06575.
3) 5,10-Methenyltetrahydrofolate <=> 10-Formyltetrahydrofolate. 5,10-Methenyltetrahydrofolate + H2O <=> 10-Formyltetrahydrofolate + H+ (R01655, EC 3.5.4.9). Catalysed by methylenetetrahydrofolate dehydrogenase (NADP+) / methenyltetrahydrofolate cyclohydrolase: C0J29_06575.
4) 10-Formyltetrahydrofolate => Tetrahydrofolate. Reaction R00943. No gene is listed for this step.

Further reactions:
  Cobalt-sirohydrochlorin => Cobalt-factor III. Cobalt-sirohydrochlorin + S-Adenosyl-L-methionine <=> Cobalt-factor III + S-Adenosyl-L-homocysteine (R05808, EC 2.1.1.151). Catalysed by precorrin-2 C20-methyltransferase / precorrin-3B C17-methyltransferase: C0J29_17410.
  Cobalt-precorrin 4 => Cobalt-precorrin 5A. Cobalt-precorrin 4 + S-Adenosyl-L-methionine <=> Cobalt-precorrin 5A + S-Adenosyl-L-homocysteine (R05810, EC 2.1.1.271). Catalysed by precorrin-4/cobalt-precorrin-4 C11-methyltransferase: cobM.
  Cobalt-precorrin 6 => Cobalt-dihydro-precorrin 6. Cobalt-precorrin 6 + NADH + H+ <=> Cobalt-dihydro-precorrin 6 + NAD+ (R05812, EC 1.3.1.106). Catalysed by precorrin-6A/cobalt-precorrin-6A reductase: C0J29_17420.
  Cobalt-dihydro-precorrin 6 => Cobalt-precorrin 7. Cobalt-dihydro-precorrin 6 + S-Adenosyl-L-methionine <=> Cobalt-precorrin 7 + S-Adenosyl-L-homocysteine + CO2 (R07774, EC 2.1.1.196). Catalysed by precorrin-6B C5,15-methyltransferase / cobalt-precorrin-6B C5,C15-methyltransferase: C0J29_17430.
  Cobalt-precorrin 7 => Cobalt-precorrin 8. Cobalt-precorrin 7 + S-Adenosyl-L-methionine <=> Cobalt-precorrin 8 + S-Adenosyl-L-homocysteine (R07775, EC 2.1.1.289). Catalysed by precorrin-6B C5,15-methyltransferase / cobalt-precorrin-6B C5,C15-methyltransferase: C0J29_17430.
  Cobalt-precorrin 8 <=> Cobyrinate (R05814, EC 5.4.99.60). Catalysed by precorrin-8X/cobalt-precorrin-8 methylmutase: C0J29_17405.
  Cobyrinate => Cob(II)yrinate a,c diamide. Cobyrinate + 2 L-Glutamine + 2 ATP + 2 H2O <=> Cob(II)yrinate a,c diamide + 2 L-Glutamate + 2 ADP + 2 Orthophosphate (R05815, EC 6.3.5.11). Catalysed by cobyrinic acid a,c-diamide synthase: C0J29_10880.
  3-Ketoglutaryl-[acp] methyl ester => 3-Hydroxyglutaryl-[acp] methyl ester. 3-Ketoglutaryl-[acp] methyl ester + NADPH + H+ <=> 3-Hydroxyglutaryl-[acp] methyl ester + NADP+ (R10116, EC 1.1.1.100). Catalysed by 3-oxoacyl-[acyl-carrier protein] reductase: C0J29_00585, C0J29_01350, C0J29_01740, C0J29_02850, C0J29_15130, C0J29_17355, C0J29_22210, C0J29_26140, C0J29_27700, C0J29_29190, C0J29_31120.
  3-Ketopimeloyl-[acp] methyl ester => 3-Hydroxypimeloyl-[acp] methyl ester. 3-Ketopimeloyl-[acp] methyl ester + NADPH + H+ <=> 3-Hydroxypimeloyl-[acp] methyl ester + NADP+ (R10120, EC 1.1.1.100). Catalysed by 3-oxoacyl-[acyl-carrier protein] reductase: C0J29_00585, C0J29_01350, C0J29_01740, C0J29_02850, C0J29_15130, C0J29_17355, C0J29_22210, C0J29_26140, C0J29_27700, C0J29_29190, C0J29_31120.
  4-Hydroxy-3-polyprenylbenzoate => 2-Polyprenylphenol. 2-Polyprenylphenol + CO2 <=> 4-Hydroxy-3-polyprenylbenzoate (R04985, EC 4.1.1.98). Catalysed by flavin prenyltransferase: C0J29_07685.
  2-Methoxy-6-all-trans-polyprenyl-1,4-benzoquinol => 5-Methoxy-2-methyl-3-(all-trans-polyprenyl)benzene-1,4-diol. S-Adenosyl-L-methionine + 2-Methoxy-6-all-trans-polyprenyl-1,4-benzoquinol <=> S-Adenosyl-L-homocysteine + 5-Methoxy-2-methyl-3-(all-trans-polyprenyl)benzene-1,4-diol (R09737, EC 2.1.1.201). Catalysed by demethylmenaquinone methyltransferase / 2-methoxy-6-polyprenyl-1,4-benzoquinol methylase: C0J29_04915.
  D-Fructose 6-phosphate => D-Mannose 6-phosphate. D-Mannose 6-phosphate <=> D-Fructose 6-phosphate (R00772, EC 5.3.1.8). Catalysed by mannose-6-phosphate isomerase: manA (C0J29_07170).
  D-Mannose 1-phosphate => GDP-mannose. GTP + D-Mannose 1-phosphate <=> Diphosphate + GDP-mannose (R00885, EC 2.7.7.13). Catalysed by mannose-1-phosphate guanylyltransferase: C0J29_07115.
  D-Glucose 1-phosphate => UDP-glucose. UTP + D-Glucose 1-phosphate <=> Diphosphate + UDP-glucose (R00289, EC 2.7.7.9). Catalysed by UTP--glucose-1-phosphate uridylyltransferase: C0J29_24930.
  UDP-glucose => UDP-glucuronate. UDP-glucose + H2O + 2 NAD+ <=> UDP-glucuronate + 2 NADH + 2 H+ (R00286, EC 1.1.1.22). Catalysed by UDPglucose 6-dehydrogenase: C0J29_03430.
  2-Oxo-3-hydroxy-4-phosphobutanoate <=> O-Phospho-4-hydroxy-L-threonine. O-Phospho-4-hydroxy-L-threonine + 2-Oxoglutarate <=> 2-Oxo-3-hydroxy-4-phosphobutanoate + L-Glutamate (R05085, EC 2.6.1.52). Catalysed by phosphoserine aminotransferase: C0J29_25555.
  Pyridoxine phosphate => Pyridoxal phosphate. Pyridoxine phosphate + Oxygen <=> Hydrogen peroxide + Pyridoxal phosphate (R00278, EC 1.4.3.5). Catalysed by pyridoxamine 5'-phosphate oxidase: pdxH (C0J29_25520).
  (2S)-2-Phospholactate => (2S)-Lactyl-2-diphospho-5'-guanosine. (2S)-2-Phospholactate + GTP <=> (2S)-Lactyl-2-diphospho-5'-guanosine + Diphosphate (R09397, EC 2.7.7.68). Catalysed by 2-phospho-L-lactate/phosphoenolpyruvate guanylyltransferase: cofC (C0J29_10100).
  (2S)-Lactyl-2-diphospho-5'-guanosine + 7,8-Didemethyl-8-hydroxy-5-deazariboflavin => Coenzyme F420-0. 7,8-Didemethyl-8-hydroxy-5-deazariboflavin + (2S)-Lactyl-2-diphospho-5'-guanosine <=> Coenzyme F420-0 + GMP (R09398, EC 2.7.8.28). Catalysed by LPPG:FO 2-phospho-L-lactate transferase: C0J29_07135.
  3-Aminopropanal => beta-Alanine. 3-Aminopropanal + NAD+ + H2O <=> beta-Alanine + NADH + H+ (R00904, EC 1.2.1.3). Catalysed by aldehyde dehydrogenase (NAD+): C0J29_02040, C0J29_02670, C0J29_15825, C0J29_21625, C0J29_23295, C0J29_23670, C0J29_25900, C0J29_26950, C0J29_30765.
  8-Amino-7-(carboxyamino)nonanoate => Dethiobiotin. 8-Amino-7-(carboxyamino)nonanoate + ATP <=> Dethiobiotin + ADP + Orthophosphate (R12934, EC 6.3.3.3). Catalysed by dethiobiotin synthetase: C0J29_13510.
  L-Glutamate => gamma-L-Glutamyl-L-cysteine. ATP + L-Glutamate + L-Cysteine <=> ADP + Orthophosphate + gamma-L-Glutamyl-L-cysteine (R00894, EC 6.3.2.2). Catalysed by glutamate---cysteine ligase: egtA (C0J29_28795).
  D-Ribose 5-phosphate + D-Glyceraldehyde 3-phosphate + L-Glutamine => Pyridoxal phosphate. D-Ribose 5-phosphate + D-Glyceraldehyde 3-phosphate + L-Glutamine <=> Pyridoxal phosphate + L-Glutamate + 3 H2O + Orthophosphate (R10089, EC 4.3.3.6). Catalysed by pyridoxal 5'-phosphate synthase pdxS subunit: C0J29_12045; pyridoxal 5'-phosphate synthase pdxT subunit: C0J29_12055.
  Chorismate => 4-Amino-4-deoxychorismate. Chorismate + L-Glutamine <=> 4-Amino-4-deoxychorismate + L-Glutamate (R01716, EC 2.6.1.85). Catalysed by para-aminobenzoate synthetase component II: C0J29_00155; para-aminobenzoate synthetase component I: pabB (C0J29_24820).
  4-Amino-4-deoxychorismate => 4-Aminobenzoate. 4-Amino-4-deoxychorismate <=> 4-Aminobenzoate + Pyruvate (R05553, EC 4.1.3.38). Catalysed by 4-amino-4-deoxychorismate lyase: C0J29_26665.
  2,3-Dimethyl-5-phytylquinol <=> gamma-Tocopherol (R07502, EC 5.5.1.24). Catalysed by tocopherol cyclase: C0J29_08880.
  2-Methyl-6-phytylquinol <=> delta-Tocopherol (R07503, EC 5.5.1.24). Catalysed by tocopherol cyclase: C0J29_08880.
  Phylloquinone => Phylloquinol. Phylloquinone + NADH + H+ <=> Phylloquinol + NAD+ (R03816, EC 1.6.5.2). Catalysed by NAD(P)H dehydrogenase (quinone): C0J29_10015.
  Heme => Heme O. Heme + H2O + trans,trans-Farnesyl diphosphate <=> Heme O + Diphosphate (R07411, EC 2.5.1.141). Catalysed by heme o synthase: C0J29_12810.
  Heme O => Heme A. Heme O + H2O + 2 Acceptor <=> Heme A + 2 Reduced acceptor (R07412, EC 1.17.99.9). Catalysed by heme a synthase: C0J29_12830.
  GTP => 7,8-Dihydroneopterin 3'-triphosphate. GTP + H2O <=> 7,8-Dihydroneopterin 3'-triphosphate + Formate (R00424, EC 3.5.4.16). Catalysed by GTP cyclohydrolase IA: C0J29_14025, folE (C0J29_28090), C0J29_29495.
  7,8-Dihydroneopterin 3'-triphosphate => 6-Pyruvoyltetrahydropterin. 7,8-Dihydroneopterin 3'-triphosphate <=> 6-Pyruvoyltetrahydropterin + Triphosphate (R04286, EC 4.2.3.12). Catalysed by 6-pyruvoyltetrahydropterin/6-carboxytetrahydropterin synthase: C0J29_29500.
  4-Methyl-5-(2-phosphooxyethyl)thiazole + 4-Amino-5-hydroxymethyl-2-methylpyrimidine diphosphate => Thiamin monophosphate. 4-Amino-5-hydroxymethyl-2-methylpyrimidine diphosphate + 4-Methyl-5-(2-phosphooxyethyl)thiazole <=> Diphosphate + Thiamin monophosphate (R03223, EC 2.5.1.3). Catalysed by thiamine-phosphate pyrophosphorylase: C0J29_03960.
  Menaquinone => Menaquinol. Menaquinone + H+ + NADH <=> Menaquinol + NAD+ (R02964, EC 1.6.5.2). Catalysed by NAD(P)H dehydrogenase (quinone): C0J29_10015.
  NAD+ => NADP+. ATP + NAD+ <=> ADP + NADP+ (R00104, EC 2.7.1.23). Catalysed by NAD+ kinase: C0J29_14240.
  Dihydrofolate <=> Folate. Dihydrofolate + NAD+ <=> Folate + NADH + H+ (R02235, EC 1.5.1.3). Catalysed by dihydrofolate reductase: C0J29_11185.
  Folate => Tetrahydrofolate. Tetrahydrofolate + 2 NAD+ <=> Folate + 2 NADH + 2 H+ (R00937, EC 1.5.1.3). Catalysed by dihydrofolate reductase: C0J29_11185.
  Tetrahydrofolate <=> THF-L-glutamate. ATP + Tetrahydrofolate + L-Glutamate <=> ADP + Orthophosphate + THF-L-glutamate (R00942, EC 6.3.2.17). Catalysed by dihydrofolate synthase / folylpolyglutamate synthase: C0J29_21010.
  Folate => Tetrahydrofolate. Tetrahydrofolate + 2 NADP+ <=> Folate + 2 NADPH + 2 H+ (R00940, EC 1.5.1.3). Catalysed by dihydrofolate reductase: C0J29_11185.
  Dihydrofolate <=> Folate. Dihydrofolate + NADP+ <=> Folate + NADPH + H+ (R02236, EC 1.5.1.3). Catalysed by dihydrofolate reductase: C0J29_11185.
  UDP-glucuronate <=> UDP-D-galacturonate (R01385, EC 5.1.3.6). Catalysed by UDP-glucuronate 4-epimerase: C0J29_16555.
  4-Amino-5-hydroxymethyl-2-methylpyrimidine => 4-Amino-2-methyl-5-(phosphooxymethyl)pyrimidine. ATP + 4-Amino-5-hydroxymethyl-2-methylpyrimidine <=> ADP + 4-Amino-2-methyl-5-(phosphooxymethyl)pyrimidine (R03471, EC 2.7.1.49). Catalysed by hydroxymethylpyrimidine/phosphomethylpyrimidine kinase: thiD.
  Enzyme N6-(dihydrolipoyl)lysine <=> Enzyme N6-(lipoyl)lysine. Enzyme N6-(dihydrolipoyl)lysine + NAD+ <=> Enzyme N6-(lipoyl)lysine + NADH + H+ (R07618, EC 1.8.1.4). Catalysed by dihydrolipoyl dehydrogenase: lpdA (C0J29_04345).
  L-Methionine => S-Adenosyl-L-methionine. Orthophosphate + Diphosphate + S-Adenosyl-L-methionine <=> ATP + L-Methionine + H2O (R00177, EC 2.5.1.6). Catalysed by S-adenosylmethionine synthetase: C0J29_12545.
  Nicotinamide => Nicotinate. Nicotinamide + H2O <=> Nicotinate + Ammonia (R01268, EC 3.5.1.19). Catalysed by nicotinamidase/pyrazinamidase: C0J29_17245.
  Nicotinate => Nicotinate D-ribonucleotide. Nicotinate D-ribonucleotide + Diphosphate + ADP + Orthophosphate <=> Nicotinate + 5-Phospho-alpha-D-ribose 1-diphosphate + ATP + H2O + H+ (R01724, EC 6.3.4.21). Catalysed by nicotinate phosphoribosyltransferase: C0J29_22330.
  Cob(I)alamin => Cobamide coenzyme. ATP + Cob(I)alamin <=> Triphosphate + Cobamide coenzyme (R01492, EC 2.5.1.17). Catalysed by cob(I)alamin adenosyltransferase: C0J29_22415; cob(I)alamin adenosyltransferase: cobO.
  L-Cysteine => [Enzyme]-S-sulfanylcysteine. [Enzyme]-cysteine + L-Cysteine <=> [Enzyme]-S-sulfanylcysteine + L-Alanine (R07460, EC 2.8.1.7). Catalysed by cysteine desulfurase: C0J29_09835.
  Reduced FMN => Dimethylbenzimidazole. Reduced FMN + Oxygen <=> Dimethylbenzimidazole + D-Erythrose 4-phosphate + H2O (R09083, EC 1.13.11.79). Catalysed by 5,6-dimethylbenzimidazole synthase: bluB (C0J29_03090).
  7,8-Dihydrobiopterin => Tetrahydrobiopterin. Tetrahydrobiopterin + NADP+ <=> 7,8-Dihydrobiopterin + NADPH + H+ (R11765, EC 1.5.1.3). Catalysed by dihydrofolate reductase: C0J29_11185.
  THF-polyglutamate <=> THF-polyglutamate. ATP + THF-polyglutamate(n) + L-Glutamate <=> ADP + Orthophosphate + THF-polyglutamate(n+1) (R04241, EC 6.3.2.17). Catalysed by dihydrofolate synthase / folylpolyglutamate synthase: C0J29_21010.

This pathway is Biosynthesis of cofactors - Mycobacterium paragordonae.
KEGG pathway mpag01240

Modules complete in this genome:
  Adenine ribonucleotide biosynthesis, IMP => ADP,ATP (M00049)
  Pyrimidine ribonucleotide biosynthesis, UMP => UDP/UTP,CDP/CTP (M00052)
  NAD biosynthesis, aspartate => quinolinate => NAD (M00115)
  Pantothenate biosynthesis, valine/L-aspartate => pantothenate (M00119)
  Coenzyme A biosynthesis, pantothenate => CoA (M00120)
  Cobalamin biosynthesis, cobyrinate a,c-diamide => cobalamin (M00122)
  Biotin biosynthesis, pimeloyl-ACP/CoA => biotin (M00123)
  Siroheme biosynthesis, glutamyl-tRNA => siroheme (M00846)
  Lipoic acid biosynthesis, plants and bacteria, octanoyl-ACP => dihydrolipoyl-E2/H (M00881)
  Heme biosynthesis, bacteria, glutamyl-tRNA => coproporphyrin III => heme (M00926)
  Pyridoxal phosphate biosynthesis, R5P + glyceraldehyde-3P + glutamine => pyridoxal-P (M00916)
